Steroid hormone biosynthesis in Polaromonas sp. (strain JS666 / ATCC BAA-500)
Subsystem of Path2Models BMID000000141774, a genome-scale metabolic model of Polaromonas sp. (strain JS666 / ATCC BAA-500). It holds 2 reactions and 1 gene.
The model assigns no subsystems; reactions are grouped by the KEGG pathway of their KEGG reaction, so a group may be only a fragment of its pathway. Arrows are two-way because the pipeline did not curate directions.

reaction | equation | compartment | EC | gene rule | PMID
MNXR5672_i: Androsterone:NADP+ oxidoreductase | H(+) + 5alpha-androstane-3,17-dione + NADPH <=> NADP(+) + androsterone | intracellular | 1.1.1.209, 1.1.1.213, 1.1.1.50 | MetaCyc_GHI4_850_MONOMER | -
MNXR3030_i: Testosterone:NADP+ 17-oxidoreductase | H(+) + androstenedione + NADPH <=> testosterone + NADP(+) | intracellular | 1.1.1.239, 1.1.1.51, 1.1.1.62, 1.1.1.63, 1.1.1.64 | MetaCyc_GHI4_850_MONOMER | -